# De Novo Triacylglycerol Biosynthesis TG(i-24:0/14:0/12:0) (SMP0042538, PW043442)

Organism: Homo sapiens
Category: Metabolic

## Reactions and transport
1. NADH + Dihydroxyacetone phosphate + Hydrogen Ion => NAD + Glycerol 3-phosphate; enzyme: Glycerol-3-phosphate dehydrogenase [NAD(+)], cytoplasmic (GPD1)
2. Isotetracosanoyl-CoA + Glycerol 3-phosphate => Coenzyme A + LPA(i-24:0/0:0); enzyme: Glycerol-3-phosphate acyltransferase 1, mitochondrial (GPAM)
3. LPA(i-24:0/0:0) + Tetradecanoyl-CoA => Coenzyme A + PA(i-24:0/14:0); enzyme: 1-acyl-sn-glycerol-3-phosphate acyltransferase alpha (AGPAT1)
4. Water + PA(i-24:0/14:0) => Phosphate + DG(i-24:0/14:0/0:0); enzyme: Phosphatidate phosphatase LPIN1 (LPIN1)
5. Lauroyl-CoA + DG(i-24:0/14:0/0:0) => Coenzyme A + TG(i-24:0/14:0/12:0); enzyme: Diacylglycerol O-acyltransferase 1 (DGAT1)

## Linked pathways
Glycolysis via Dihydroxyacetone phosphate

## Proteins
Glycerol-3-phosphate acyltransferase 1, mitochondrial (GPAM, Q9HCL2); Glycerol-3-phosphate dehydrogenase [NAD(+)], cytoplasmic (GPD1, P21695); 1-acyl-sn-glycerol-3-phosphate acyltransferase alpha (AGPAT1, Q99943); Diacylglycerol O-acyltransferase 1 (DGAT1, O75907); Phosphatidate phosphatase LPIN1 (LPIN1, Q14693)

## Metabolites
Coenzyme A; DG(i-24:0/14:0/0:0); Dihydroxyacetone phosphate; Glycerol 3-phosphate; Hydrogen Ion; Isotetracosanoyl-CoA; LPA(i-24:0/0:0); Lauroyl-CoA; NAD; NADH; PA(i-24:0/14:0); Phosphate; TG(i-24:0/14:0/12:0); Tetradecanoyl-CoA; Water

## Summary
A triglyceride (TG, triacylglycerol, TAG, or triacylglyceride) is an ester derived from glycerol and three fatty acids. Triglycerides are the main constituents of body fat in humans and other animals, as well as vegetable fat. They are also present in the blood to enable the bidirectional transference of adipose fat and blood glucose from the liver, and are a major component of human skin oils. (Wikipedia) De novo biosynthesis of triglycerides is also known as the phosphatidic acid pathway, and it is mainly associated with the liver and adipose tissue. All membrane-localized enzymes are coloured dark green in the image. First, dihydroxyacetone phosphate (or glycerone phosphate) from glycolysis is used by the cytosolic enzyme glycerol-3-phosphate dehydrogenase [NAD(+)] to synthesize sn-glycerol 3-phosphate. Second, the mitochondrial outer membrane enzyme glycerol-3-phosphate acyltransferase esterifies an acyl-group to the sn-1 position of sn-glycerol 3-phosphate to form 1-acyl-sn-glycerol 3-phosphate (lysophosphatidic acid or LPA). The next three steps are localized to the endoplasmic reticulum membrane. The enzyme 1-acyl-sn-glycerol-3-phosphate acyltransferase converts LPA into phosphatidic acid (1,2-diacyl-sn-glycerol 3-phosphate) by esterifying an acyl-group to the sn-2 position of the glycerol backbone. Next, magnesium-dependent phosphatidate phosphatase catalyzes the conversion of phosphatidic acid into diacylglycerol. Last, the enzyme diacylglycerol O-acyltransferase synthesizes triacylglycerol from diacylglycerol and a fatty acyl-CoA.

## References
PMID 18238778, PMID 21873652, PMID 16214399, PMID 8944226, PMID 24549054, PMID 7772607, PMID 14702039, PMID 17974005